Pathway: Flagellar assembly - Bacillus amyloliquefaciens DSM 7
KEGG pathway bao02040
Organism: Bacillus amyloliquefaciens DSM 7 (Prokaryotes > Bacteria > Bacilli > Bacillus)
Genes are placed on KEGG's reference pathway by orthology. The organism may not use every step.
Class: Cellular Processes > Cell motility

Genes:
- fliE (BAMF_1691): flagellar basal body protein [K02408]
- fliF (BAMF_1692): flagellar basal-body M-ring protein [K02409]
- fliG (BAMF_1693): flagellar motor switching and energizing component [K02410]
- fliH (BAMF_1694): flagellar export apparatus component [K02411]
- fliI (BAMF_1695): flagellar-specific ATPase [K02412; EC 7.4.2.8]
- fliJ (BAMF_1696): flagellar synthesis chaperone [K02413]
- fliK (BAMF_1698): flagellar hook-length control protein [K02414]
- fliL (BAMF_1702): flagellar basal-body associated protein [K02415]
- fliM (BAMF_1703): flagellar motor switching and energizing component [K02416]
- fliY (BAMF_1704): flagellar motor switching and energizing phosphatase [K02417]
- fliZ (BAMF_1706): flagellar regulatory protein [K02418]
- fliP (BAMF_1707): component of the flagellar export machinery [K02419]
- fliQ (BAMF_1708): component of the flagellar export machinery [K02420]
- fliR (BAMF_1709): component of the flagellar export machinery [K02421]
- flhA (BAMF_1711): component of the flagellar export machinery [K02400]
- flhB (BAMF_1710): component of the flagellar export machinery [K02401]
- flgB (BAMF_1689): flagellar component of cell-proximal portion of basal-body rod [K02387]
- flgC (BAMF_1690): flagellar component of cell-proximal portion of basal-body rod [K02388]
- flgD (BAMF_1699): flagellar hook assembly protein [K02389]
- flgE (BAMF_1700): flagellar hook protein [K02390]
- flhO (BAMF_3483): putative flagellar basal-body rod protein [K02391]
- flhP (BAMF_3482): putative flagellar hook-basal body protein [K02392]
- flgK (BAMF_3382): flagellar hook-filament junction [K02396]
- flgL (BAMF_3381): flagellar hook-filament junction [K02397]
- hag (BAMF_3377): flagellin protein [K02406]
- fliD (BAMF_3376): Flagellar hook-associated protein 2 HAP2; Filament cap protein; Flagellar cap protein [K02407]
- fliS (BAMF_3375): flagellar assembly protein FliS [K02422]
- fliT (BAMF_3374): flagellar assembly protein FliT involved in control of flagella expression [K02423]
- motA (BAMF_1448): motility protein A; MotA component of the stator flagellum complex [K02556]
- motP (BAMF_2773): motility protein (flagellar motor rotation) [K02556]
- motB (BAMF_1447): motility protein B; MotB component of the stator flagellum complex [K02557]
- motS (BAMF_2772): motility protein (flagellar motor rotation) [K02557]
- flgM (BAMF_3384): anti-sigma factor repressor of sigma(D)-dependent transcription [K02398]
- tcyA (BAMF_0321): cystine ABC transporter (binding protein) [K02424]
- sigA (BAMF_2418): RpoD [K03086]
- sigL (BAMF_3273): RNA polymerase sigma-54 factor (sigma-L) [K03092]
- sigD (BAMF_1719): RNA polymerase sigma-28 factor (sigma-D) [K02405]
